filtered-Reactions.tbl (DriesClose/Validation-PaRMMoSaHN): L-aspartate biosynthesis
Organism: an organism or community that the file does not name
7 reactions and 3 genes.

- 2-Oxoglutarate + L-Aspartate <-> L-Glutamate + Oxaloacetate in the cytosol. L-Aspartate:2-oxoglutarate aminotransferase (EC 2.6.1.1), encoded by MAHDIM_00625 or MAHDIM_01400 or MAHDIM_10410.
- 2-Oxoglutarate + L-Phenylalanine <-> L-Glutamate + Phenylpyruvate in the cytosol. L-Phenylalanine:2-oxoglutarate aminotransferase (EC 2.6.1.1, 2.6.1.57, 2.6.1.27), encoded by MAHDIM_00625 or MAHDIM_01400 or MAHDIM_10410.
- 2-Oxoglutarate + L-Tyrosine <-> L-Glutamate + p-hydroxyphenylpyruvate in the cytosol. L-Tyrosine:2-oxoglutarate aminotransferase (EC 2.6.1.1), encoded by MAHDIM_00625 or MAHDIM_01400 or MAHDIM_10410.
- 2-Oxoglutarate + L-Cysteine <-> L-Glutamate + Mercaptopyruvate in the cytosol. L-Cysteine:2-oxoglutarate aminotransferase (EC 2.6.1.1), encoded by MAHDIM_00625 or MAHDIM_01400 or MAHDIM_10410.
- 2-Oxoglutarate + L-Cysteate <-> L-Glutamate + 3-Sulfopyruvate in the cytosol. L-Cysteate:2-oxoglutarate aminotransferase (EC 2.6.1.1), encoded by MAHDIM_00625 or MAHDIM_01400 or MAHDIM_10410.
- 2-Oxoglutarate + 3-Sulfinoalanine <-> L-Glutamate + 3-Sulfinopyruvate in the cytosol. 3-Sulfino-L-alanine:2-oxoglutarate aminotransferase (EC 2.6.1.1), encoded by MAHDIM_00625 or MAHDIM_01400 or MAHDIM_10410.
- 2-Oxoglutarate + (2S,4R)-2-amino-4-hydroxypentanedioate <-> L-Glutamate + (2R)-2-hydroxy-4-oxopentanedioate in the cytosol. L-erythro-4-Hydroxyglutamate:2-oxoglutarate aminotransferase (EC 2.6.1.1), encoded by MAHDIM_00625 or MAHDIM_01400 or MAHDIM_10410.

Genes: MAHDIM_00625, MAHDIM_01400, MAHDIM_10410